One subsystem of SRR9275175.asm1 (Gibbons-Lab/2021_microbiome_course_data), a genome-scale metabolic model of an organism or community that the file does not name: 15 reactions and 20 genes.
The model file names no subsystems; reactions are grouped by the subsystem or pathway that their identifiers have in BiGG, VMH, KEGG or MetaCyc, so a group may be only a fragment of its pathway.

1. Glucose 6-phosphate dehydrogenase, EC 1.1.1.363, 1.1.1.49
   D-Glucose 6-phosphate + NADP+ ⇌ 6-phospho-D-glucono-1,5-lactone + H+ + NADPH  (cytosol)
   Genes: k141_122_106
   Rhea 15841, 15842; KEGG R00835; MetaNetX MNXR99907

2. 6-phosphogluconolactonase, EC 3.1.1.31
   6-phospho-D-glucono-1,5-lactone + H2O → 6-Phospho-D-gluconate + H+  (cytosol)
   Genes: k141_122_105 or k141_122_106 or k141_125_124 or k141_31_53 or k141_59_101
   Rhea 12556, 12557; KEGG R02035; MetaNetX MNXR102539

3. 6-phosphogluconate dehydratase, EC 4.2.1.12
   6-Phospho-D-gluconate → 2-Dehydro-3-deoxy-D-gluconate 6-phosphate + H2O  (cytosol)
   Genes: k141_125_67
   Rhea 17277, 17278; KEGG R02036; MetaNetX MNXR97898

4. 2-dehydro-3-deoxy-phosphogluconate aldolase, EC 4.1.2.14, 4.1.2.55
   2-Dehydro-3-deoxy-D-gluconate 6-phosphate → Glyceraldehyde 3-phosphate + Pyruvate  (cytosol)
   Rhea 17089, 17090; KEGG R05605; MetaNetX MNXR97897

5. Transaldolase, EC 2.2.1.2
   Glyceraldehyde 3-phosphate + Sedoheptulose 7-phosphate ⇌ D-Erythrose 4-phosphate + D-Fructose 6-phosphate  (cytosol)
   Genes: k141_41_99
   Rhea 17053, 17054; KEGG R01827; MetaNetX MNXR104715

6. Sedoheptulose 1,7-bisphosphate D-glyceraldehyde-3-phosphate-lyase, EC 4.1.2.13
   Sedoheptulose 1,7-bisphosphate ⇌ Dihydroxyacetone phosphate + D-Erythrose 4-phosphate  (cytosol)
   Genes: k141_145_120
   Rhea 30167, 30168; KEGG R01829; MetaNetX MNXR99461

7. Transketolase, EC 2.2.1.1
   D-Erythrose 4-phosphate + D-Xylulose 5-phosphate ⇌ D-Fructose 6-phosphate + Glyceraldehyde 3-phosphate  (cytosol)
   Genes: k141_145_26 or k141_34_117 or k141_34_118 or (k141_34_117 and k141_34_118)
   Rhea 27626, 27627; KEGG R01830; MetaNetX MNXR104869

8. Transketolase, EC 2.2.1.1
   Alpha-D-Ribose 5-phosphate + D-Xylulose 5-phosphate ⇌ Glyceraldehyde 3-phosphate + Sedoheptulose 7-phosphate  (cytosol)
   Genes: k141_145_26 or k141_34_117 or k141_34_118 or (k141_34_117 and k141_34_118)
   MetaNetX MNXR104868

9. Phosphofructokinase (s7p), EC 2.7.1.11
   ATP + Sedoheptulose 7-phosphate → ADP + H+ + Sedoheptulose 1,7-bisphosphate  (cytosol)
   Genes: k141_125_79 or k141_32_6 or k141_99_108
   Rhea 31443, 31444; KEGG R01843; MetaNetX MNXR102510

10. Sedoheptulose-bisphosphatase, EC 3.1.3.11, 3.1.3.37
   H2O + Sedoheptulose 1,7-bisphosphate → Phosphate + Sedoheptulose 7-phosphate  (cytosol)
   Genes: k141_122_116
   Rhea 17461, 17462; KEGG R01845; MetaNetX MNXR104279

11. Phosphogluconate dehydrogenase, EC 1.1.1.351, 1.1.1.44
   6-Phospho-D-gluconate + NADP+ → CO2 + NADPH + D-Ribulose 5-phosphate  (cytosol)
   Genes: k141_122_107
   Rhea 10116, 10117; KEGG R01528; MetaNetX MNXR100389

12. Ribulose 5-phosphate 3-epimerase, EC 5.1.3.1
   D-Ribulose 5-phosphate ⇌ D-Xylulose 5-phosphate  (cytosol)
   Genes: k141_156_88
   Rhea 13677, 13678; KEGG R01529; MetaNetX MNXR104083

13. Ribose-5-phosphate isomerase, EC 5.3.1.6
   Alpha-D-Ribose 5-phosphate ⇌ D-Ribulose 5-phosphate  (cytosol)
   Genes: k141_145_27 or k141_58_3
   MetaNetX MNXR104084

14. Glucose 6 phosphate isomerase, EC 5.1.3.15, 5.3.1.9
   D-Glucose 6-phosphate ⇌ Beta D glucose 6 phosphate  (cytosol)
   Genes: k141_125_50
   MetaNetX MNXR99909

15. Beta-D-Glucose-6-phosphate NADP+ 1-oxoreductase, EC 1.1.1.363, 1.1.1.49
   Beta D glucose 6 phosphate + NADP+ → 6-phospho-D-glucono-1,5-lactone + H+ + NADPH  (cytosol)
   Genes: k141_122_106
   KEGG R02736; MetaNetX MNXR99903

Subsystem: Pentose phosphate pathway